One subsystem of Model Exported from COBRA Toolbox (emilpaulitz/PCM), a genome-scale metabolic model of an organism or community that the file does not name: 11 reactions and 5 genes.

1. acetyl-CoA:L-glutamate N-acetyltransferase
   [FA0705] CoA 2:0 [Acetyl coenzyme A] + Glutamate + H+, proton -> N-Acetyl-L-glutamate + CoA  (chloroplast)
   Genes: ATJea_2G36440

2. acetyl-CoA:L-glutamate N-acetyltransferase (reversible)
   N-Acetyl-L-glutamate + CoA -> [FA0705] CoA 2:0 [Acetyl coenzyme A] + Glutamate + H+, proton  (chloroplast)
   Genes: ATJea_2G36440

3. acetyl-CoA:L-glutamate N-acetyltransferase
   [FA0705] CoA 2:0 [Acetyl coenzyme A] + Glutamate + H+, proton -> N-Acetyl-L-glutamate + CoA  (chloroplast)
   Genes: ATJea_4G44570

4. acetyl-CoA:L-glutamate N-acetyltransferase (reversible)
   N-Acetyl-L-glutamate + CoA -> [FA0705] CoA 2:0 [Acetyl coenzyme A] + Glutamate + H+, proton  (chloroplast)
   Genes: ATJea_4G44570

5. N2-Acetyl-L-ornithine:2-oxoglutarate aminotransferase (reversible), EC 2.6.1.11
   Glutamate + N-Acetyl-L-glutamate 5-semialdehyde -> alpha-Ketoglutarate, 2-Oxoglutarate + H+, proton + N-Acetylornithine  (chloroplast)
   Genes: ATJea_1G72720

6. N2-Acetyl-L-ornithine:2-oxoglutarate aminotransferase, EC 2.6.1.11
   alpha-Ketoglutarate, 2-Oxoglutarate + H+, proton + N-Acetylornithine -> Glutamate + N-Acetyl-L-glutamate 5-semialdehyde  (chloroplast)
   Genes: ATJea_1G72720

7. N-acetyl-L-glutamate-5-semialdehyde:NADP+ 5-oxidoreductase (phosphrylating), EC 1.2.1.38
   NADP+ + Orthophosphate + H+, proton + N-Acetyl-L-glutamate 5-semialdehyde -> NADPH + N-Acetyl-L-glutamate 5-phosphate  (chloroplast)
   Genes: ATJea_2G19800

8. ATP:N-acetyl-L-glutamate 5-phosphotransferase (reversible), EC 2.7.2.8
   Adenosine 5-diphosphate + N-Acetyl-L-glutamate 5-phosphate -> Adenosine 5-triphosphate + H+, proton + N-Acetyl-L-glutamate  (chloroplast)
   Genes: ATJea_3G52860

9. ATP:N-acetyl-L-glutamate 5-phosphotransferase, EC 2.7.2.8
   Adenosine 5-triphosphate + H+, proton + N-Acetyl-L-glutamate -> Adenosine 5-diphosphate + N-Acetyl-L-glutamate 5-phosphate  (chloroplast)
   Genes: ATJea_3G52860

10. N-acetyl-L-glutamate-5-semialdehyde:NADP+ 5-oxidoreductase (phosphrylating) (reversible), EC 1.2.1.38
   NADPH + N-Acetyl-L-glutamate 5-phosphate -> NADP+ + Orthophosphate + H+, proton + N-Acetyl-L-glutamate 5-semialdehyde  (chloroplast)
   Genes: ATJea_2G19800

11. N2-acetyl-L-ornithine amidohydrolase
   H2O, water + N-Acetylornithine -> Acetate + L-Ornithine + H+, proton  (chloroplast)
   Note: Evidence and GPR from Uniprot or BRENDA

Subsystem: MetaCyc:L-ornithine biosynthesis I